Phosphatidylcholine Biosynthesis PC(22:2(13Z,16Z)/24:1(15Z)) (SMP0080843, PW081859)

Organism: Bos taurus
Category: Metabolite Pathway / Metabolic
Propagated by homology from SMP0014881

Summary
Phosphatidylcholines (PC) are a class of phospholipids that incorporate a phosphocholine headgroup into a diacylglycerol backbone. They are the most abundant phospholipid in eukaryotic cell membranes and has both structural and signalling roles. In eukaryotes, there exist two phosphatidylcholine biosynthesis pathways: the Kennedy pathway and the methylation pathway. The Kennedy pathway begins with the direct phosphorylation of free choline into phosphocholine followed by conversion into CDP-choline and subsequently phosphatidylcholine. It is the major synthesis route in animals. The methylation pathway involves the 3 successive methylations of phosphatidylethanolamine to form phosphatidylcholine. The first reaction of the Kennedy pathway involves the cytosol-localized enzyme choline/ethanolamine kinase catalyzing the conversion of choline into phosphocholine. Second, choline-phosphate cytidylyltransferase, localized to the endoplasmic reticulum membrane, catalyzes the conversion of phosphocholine to CDP-choline. Last, choline/ethanolaminephosphotransferase catalyzes phosphatidylcholine biosynthesis from CDP-choline. It requires either magnesium or manganese ions as cofactors. A parallel Kennedy pathway forms phosphatidylethanolamine from ethanolamine - the only difference being a different enzyme, ethanolamine-phosphate cytidylyltransferase, catalyzing the second step. Phosphatidylethanolamine is also synthesized from phosphatidylserine in the mitochondrial membrane by phosphatidylserine decarboxylase. Phosphatidylethanolamine funnels into the methylation pathway in which phosphatidylethanolamine N-methyltransferase (PEMT) then catalyzes three sequential N-methylation steps to convert phosphatidylethanolamine to phosphatidylcholine. PEMT uses S-adenosyl-L-methionine as a methyl donor.

Reactions and transport
1. PS(22:2(13Z,16Z)/24:1(15Z)) => PE(22:2(13Z,16Z)/24:1(15Z)) + Carbon dioxide; catalysed by Phosphatidylserine decarboxylase proenzyme, mitochondrial (PISD)
2. Transport: PE(22:2(13Z,16Z)/24:1(15Z)) [Mitochondrial Inner Membrane] => PE(22:2(13Z,16Z)/24:1(15Z)) [Mitochondrial membrane]
3. Transport: PE(22:2(13Z,16Z)/24:1(15Z)) [Endoplasmic Reticulum Membrane] => PE(22:2(13Z,16Z)/24:1(15Z)) [Mitochondrial membrane]
4. PE(22:2(13Z,16Z)/24:1(15Z)) + S-Adenosylmethionine => S-Adenosylhomocysteine + PE-NMe(22:2(13Z,16Z)/24:1(15Z)); catalysed by Phosphatidylethanolamine N-methyltransferase (PEMT)
5. PE-NMe(22:2(13Z,16Z)/24:1(15Z)) + S-Adenosylmethionine => S-Adenosylhomocysteine + PE-NMe2(22:2(13Z,16Z)/24:1(15Z)); catalysed by Phosphatidylethanolamine N-methyltransferase (PEMT); EC 2.1.1.71
6. PE-NMe2(22:2(13Z,16Z)/24:1(15Z)) + S-Adenosylmethionine => S-Adenosylhomocysteine + PC(22:2(13Z,16Z)/24:1(15Z)); catalysed by Phosphatidylethanolamine N-methyltransferase (PEMT); EC 2.1.1.71
7. Transport: PC(22:2(13Z,16Z)/24:1(15Z)) [Endoplasmic Reticulum Membrane] => PC(22:2(13Z,16Z)/24:1(15Z)) [Mitochondrial membrane]
8. Ethanolamine + Adenosine triphosphate => Adenosine diphosphate + Hydrogen Ion + O-Phosphoethanolamine; catalysed by Choline kinase alpha (CHKA); EC 2.7.1.82
9. Cytidine triphosphate + O-Phosphoethanolamine => CDP-Ethanolamine + Pyrophosphate; catalysed by Ethanolamine-phosphate cytidylyltransferase (PCYT2); EC 2.7.7.14
10. CDP-Ethanolamine + DG(22:2(13Z,16Z)/24:1(15Z)/0:0) => Cytidine monophosphate + PE(22:2(13Z,16Z)/24:1(15Z)); catalysed by Ethanolaminephosphotransferase 1 (SELENOI)
11. Choline + Adenosine triphosphate => Adenosine diphosphate + Phosphorylcholine; catalysed by Choline kinase alpha (CHKA)
12. Cytidine triphosphate + Phosphorylcholine => CDP-Choline + Pyrophosphate; catalysed by Ethanolamine-phosphate cytidylyltransferase (PCYT2); EC 2.7.7.15
13. DG(22:2(13Z,16Z)/24:1(15Z)/0:0) + CDP-Choline => Cytidine monophosphate + PC(22:2(13Z,16Z)/24:1(15Z)) + Hydrogen Ion; catalysed by Ethanolaminephosphotransferase 1 (SELENOI)

Proteins
Phosphatidylethanolamine N-methyltransferase (PEMT, Q7YRH6); Phosphatidylserine decarboxylase proenzyme, mitochondrial (PISD, Q58DH2); Ethanolamine-phosphate cytidylyltransferase (PCYT2, Q5EA75); Choline kinase alpha (CHKA, F1MI39); Ethanolaminephosphotransferase 1 (SELENOI, Q17QM4)

Metabolites
Adenosine diphosphate; Adenosine triphosphate; CDP-Choline; CDP-Ethanolamine; Carbon dioxide; Choline; Cytidine monophosphate; Cytidine triphosphate; DG(22:2(13Z,16Z)/24:1(15Z)/0:0); Ethanolamine; Hydrogen Ion; O-Phosphoethanolamine; PC(22:2(13Z,16Z)/24:1(15Z)); PE(22:2(13Z,16Z)/24:1(15Z)); PE-NMe(22:2(13Z,16Z)/24:1(15Z)); PE-NMe2(22:2(13Z,16Z)/24:1(15Z)); PS(22:2(13Z,16Z)/24:1(15Z)); Phosphorylcholine; Pyrophosphate; S-Adenosylhomocysteine; S-Adenosylmethionine

References
PMID 16305752, PMID 19393038, PMID 6859873